Pathway: Metabolic pathways - Alkalihalobacillus sp. LMS39 (part 4 of 8)
KEGG pathway alkl01100
Organism: Alkalihalobacillus sp. LMS39 (Prokaryotes > Bacteria > Bacilli > Alkalihalobacillus)
The steps and any description are KEGG's general ones. This genome's genes are matched to them by orthology.

C10-C20 isoprenoid biosynthesis, bacteria (module M00364, complete in this genome):
Step 3: trans,trans-Farnesyl diphosphate + Isopentenyl diphosphate <=> Geranylgeranyl diphosphate. trans,trans-Farnesyl diphosphate + Isopentenyl diphosphate <=> Diphosphate + Geranylgeranyl diphosphate (R02061, EC 2.5.1.29). Catalysed by geranylgeranyl diphosphate synthase, type II: MM271_10155.

Proline biosynthesis, glutamate => proline (module M00015, complete in this genome):
Step 1: L-Glutamate <=> L-Glutamyl 5-phosphate. ATP + L-Glutamate <=> ADP + L-Glutamyl 5-phosphate (R00239, EC 2.7.2.11). Catalysed by glutamate 5-kinase: proB (MM271_10690).
Step 2: L-Glutamyl 5-phosphate <=> L-Glutamate 5-semialdehyde. L-Glutamate 5-semialdehyde + Orthophosphate + NADP+ <=> L-Glutamyl 5-phosphate + NADPH + H+ (R03313, EC 1.2.1.41). Catalysed by glutamate-5-semialdehyde dehydrogenase: MM271_10685.
Step 3: L-Glutamate 5-semialdehyde <=> (S)-1-Pyrroline-5-carboxylate. L-Glutamate 5-semialdehyde <=> (S)-1-Pyrroline-5-carboxylate + H2O (R03314). Non-enzymatic.
Step 4: (S)-1-Pyrroline-5-carboxylate <=> L-Proline. Reaction R01251 (proC), as in step 3 of module M00972.

Pyruvate oxidation, pyruvate => acetyl-CoA (module M00307, complete in this genome):
Step 1: Pyruvate + Thiamin diphosphate => 2-(alpha-Hydroxyethyl)thiamine diphosphate. Pyruvate + Thiamin diphosphate <=> 2-(alpha-Hydroxyethyl)thiamine diphosphate + CO2 (R00014, EC 1.2.4.1, 2.2.1.6). Catalysed by pyruvate dehydrogenase E1 component subunit alpha: pdhA (MM271_04415), pdhA (MM271_17520); pyruvate dehydrogenase E1 component subunit beta: MM271_17515; acetolactate synthase I/II/III large subunit: MM271_02865, ilvB; acetolactate synthase I/III small subunit: ilvN.
Step 2: 2-(alpha-Hydroxyethyl)thiamine diphosphate + Enzyme N6-(lipoyl)lysine <=> [Dihydrolipoyllysine-residue acetyltransferase] S-acetyldihydrolipoyllysine + Thiamin diphosphate (R03270, EC 1.2.4.1). Catalysed by pyruvate dehydrogenase E1 component subunit alpha: pdhA; pyruvate dehydrogenase E1 component subunit beta: MM271_17515.
Step 3: [Dihydrolipoyllysine-residue acetyltransferase] S-acetyldihydrolipoyllysine => Acetyl-CoA + Enzyme N6-(dihydrolipoyl)lysine. Acetyl-CoA + Enzyme N6-(dihydrolipoyl)lysine <=> CoA + [Dihydrolipoyllysine-residue acetyltransferase] S-acetyldihydrolipoyllysine (R02569, EC 2.3.1.12). Catalysed by pyruvate dehydrogenase E2 component (dihydrolipoyllysine-residue acetyltransferase): MM271_04425, MM271_17510.
* Alternative to steps 1-3: Pyruvate <=> Acetyl-CoA. Pyruvate + CoA + NAD+ <=> Acetyl-CoA + CO2 + NADH + H+ (R00209, EC 1.2.1.104). Catalysed by pyruvate dehydrogenase E1 component subunit alpha: pdhA; pyruvate dehydrogenase E1 component subunit beta: MM271_17515; dihydrolipoyl dehydrogenase: lpdA; pyruvate dehydrogenase E2 component (dihydrolipoyllysine-residue acetyltransferase): MM271_04425, MM271_17510. Alternatively: 2 Reduced ferredoxin + Acetyl-CoA + CO2 + 2 H+ <=> 2 Oxidized ferredoxin + Pyruvate + CoA (R01196, EC 1.2.7.1, 1.2.7.11). Catalysed by pyruvate ferredoxin oxidoreductase alpha subunit: MM271_02670; pyruvate ferredoxin oxidoreductase gamma subunit: MM271_02675; 2-oxoglutarate/2-oxoacid ferredoxin oxidoreductase subunit beta: MM271_16260.
Step 4: Enzyme N6-(dihydrolipoyl)lysine <=> Enzyme N6-(lipoyl)lysine. Reaction R07618 (lpdA), as in step 6 of module M00009.

Phosphatidylethanolamine (PE) biosynthesis, PA => PS => PE (module M00093, complete in this genome):
Step 1: Phosphatidate <=> CDP-diacylglycerol. CTP + Phosphatidate <=> Diphosphate + CDP-diacylglycerol (R01799, EC 2.7.7.41). Catalysed by phosphatidate cytidylyltransferase: MM271_16485.
Step 2: CDP-diacylglycerol <=> Phosphatidylserine. CDP-diacylglycerol + L-Serine <=> CMP + Phosphatidylserine (R01800, EC 2.7.8.8). Catalysed by CDP-diacylglycerol---serine O-phosphatidyltransferase: pssA (MM271_14670).
Step 3: Phosphatidylserine <=> Phosphatidylethanolamine. Phosphatidylserine <=> Phosphatidylethanolamine + CO2 (R02055, EC 4.1.1.65). Catalysed by phosphatidylserine decarboxylase: MM271_08390.

Arginine biosynthesis, ornithine => arginine (module M00844, complete in this genome):
Step 1: Carbamoyl phosphate + L-Ornithine <=> L-Citrulline. Carbamoyl phosphate + L-Ornithine <=> Orthophosphate + L-Citrulline (R01398, EC 2.1.3.3). Catalysed by ornithine carbamoyltransferase: argF (MM271_18645).
Step 2: L-Citrulline + L-Aspartate <=> N-(L-Arginino)succinate. ATP + L-Citrulline + L-Aspartate <=> AMP + Diphosphate + N-(L-Arginino)succinate (R01954, EC 6.3.4.5). Catalysed by argininosuccinate synthase: MM271_19975.
Step 3: N-(L-Arginino)succinate <=> L-Arginine + Fumarate. N-(L-Arginino)succinate <=> Fumarate + L-Arginine (R01086, EC 4.3.2.1). Catalysed by argininosuccinate lyase: argH (MM271_19970).

Lipoic acid biosynthesis, animals and bacteria, octanoyl-ACP => dihydrolipoyl-H => dihydrolipoyl-E2 (module M00883, complete in this genome):
Step 1: Octanoyl-[acp] <=> [Glycine cleavage system H]-N6-octanoyl-L-lysine. Octanoyl-[acp] + Glycine cleavage system H <=> [Glycine cleavage system H]-N6-octanoyl-L-lysine + Acyl-carrier protein (R12428, EC 2.3.1.181). Catalysed by lipoyl(octanoyl) transferase: MM271_10005.
Step 2: [Glycine cleavage system H]-N6-octanoyl-L-lysine <=> Dihydrolipoylprotein. [Glycine cleavage system H]-N6-octanoyl-L-lysine + [Fe-S] cluster scaffold protein carrying a [4Fe-4S]2+ cluster + 2 S-Adenosyl-L-methionine + 2 Reduced [2Fe-2S] ferredoxin + 8 H+ <=> Dihydrolipoylprotein + [Fe-S] cluster scaffold protein + 2 Hydrogen sulfide + 4 Fe2+ + 2 L-Methionine + 2 5'-Deoxyadenosine + 2 Oxidized [2Fe-2S] ferredoxin (R12424, EC 2.8.1.8). Catalysed by lipoyl synthase: lipA (MM271_21205).
Step 3: Dihydrolipoylprotein <=> Enzyme N6-(dihydrolipoyl)lysine. Dihydrolipoylprotein + Lipoyl-carrier protein E2 <=> Glycine cleavage system H + Enzyme N6-(dihydrolipoyl)lysine (R12432, EC 2.3.1.204). Catalysed by lipoyl-[GcvH]:protein N-lipoyltransferase: MM271_22945.

Cysteine biosynthesis, serine => cysteine (module M00021, complete in this genome):
Step 1: L-Serine <=> O-Acetyl-L-serine. L-Serine + Acetyl-CoA <=> O-Acetyl-L-serine + CoA (R00586, EC 2.3.1.30). Catalysed by serine O-acetyltransferase: cysE (MM271_00595).
Step 2: O-Acetyl-L-serine + Hydrogen sulfide <=> L-Cysteine. O-Acetyl-L-serine + Hydrogen sulfide <=> L-Cysteine + Acetate (R00897, EC 2.5.1.47). Catalysed by cysteine synthase: cysK (MM271_00410), cysK (MM271_20325).

Phosphate acetyltransferase-acetate kinase pathway, acetyl-CoA => acetate (module M00579, complete in this genome):
Step 1: Acetyl-CoA <=> Acetyl phosphate. Acetyl-CoA + Orthophosphate <=> CoA + Acetyl phosphate (R00230, EC 2.3.1.8). Catalysed by phosphate acetyltransferase: pta (MM271_22950).
Step 2: Acetyl phosphate <=> Acetate. ATP + Acetate <=> ADP + Acetyl phosphate (R00315, EC 2.7.2.1). Catalysed by acetate kinase: MM271_19990.

UDP-GlcA/GalA biosynthesis, UDP-Glc => UDP-GlcA => UDP-GalA (module M00999, complete in this genome):
Step 1: UDP-glucose <=> UDP-glucuronate. UDP-glucose + H2O + 2 NAD+ <=> UDP-glucuronate + 2 NADH + 2 H+ (R00286, EC 1.1.1.22). Catalysed by UDPglucose 6-dehydrogenase: MM271_22240.
Step 2: UDP-glucuronate <=> UDP-D-galacturonate (R01385, EC 5.1.3.6). Catalysed by UDP-glucuronate 4-epimerase: MM271_22255.

Cobalamin biosynthesis, anaerobic, uroporphyrinogen III => sirohydrochlorin => cobyrinate a,c-diamide (module M00924, partly present):
Step 1: Uroporphyrinogen III <=> Precorrin 2. 2 S-Adenosyl-L-methionine + Uroporphyrinogen III <=> 2 S-Adenosyl-L-homocysteine + Precorrin 2 (R03194, EC 2.1.1.107). Catalysed by uroporphyrinogen III methyltransferase / synthase: cobA.
Step 2: Precorrin 2 <=> Sirohydrochlorin. Precorrin 2 + NAD+ <=> Sirohydrochlorin + NADH + H+ (R03947, EC 1.3.1.76). Catalysed by precorrin-2 dehydrogenase: MM271_10480.
Step 3: Sirohydrochlorin <=> Cobalt-sirohydrochlorin. Sirohydrochlorin + Cobalt ion <=> Cobalt-sirohydrochlorin + 2 H+ (R05807, EC 4.99.1.3). Catalysed by sirohydrochlorin cobaltochelatase: MM271_10475, MM271_10500.
Step 4: Cobalt-sirohydrochlorin <=> Cobalt-factor III. Cobalt-sirohydrochlorin + S-Adenosyl-L-methionine <=> Cobalt-factor III + S-Adenosyl-L-homocysteine (R05808, EC 2.1.1.151). Catalysed by precorrin-2/cobalt-factor-2 C20-methyltransferase: cobI (MM271_10525).
Step 5: Cobalt-factor III <=> Cobalt-precorrin 4. S-Adenosyl-L-methionine + Cobalt-factor III + Reduced acceptor <=> S-Adenosyl-L-homocysteine + Cobalt-precorrin 4 + Acceptor (R11580, EC 2.1.1.272). Catalysed by cobalt-factor III methyltransferase: cobJ (MM271_10495).
Step 6: Cobalt-precorrin 4 <=> Cobalt-precorrin 5A. Cobalt-precorrin 4 + S-Adenosyl-L-methionine <=> Cobalt-precorrin 5A + S-Adenosyl-L-homocysteine (R05810, EC 2.1.1.271). Catalysed by precorrin-4/cobalt-precorrin-4 C11-methyltransferase: cobM (MM271_10530).
Step 7: Cobalt-precorrin 5A <=> Cobalt-precorrin 5B. Cobalt-precorrin 5A + H2O <=> Cobalt-precorrin 5B + Acetaldehyde (R07772, EC 3.7.1.12). Catalysed by cobalt-precorrin 5A hydrolase: MM271_10535.
Step 8: Cobalt-precorrin 5B <=> Cobalt-precorrin 6. Cobalt-precorrin 5B + S-Adenosyl-L-methionine <=> Cobalt-precorrin 6 + S-Adenosyl-L-homocysteine (R07773, EC 2.1.1.195). Catalysed by cobalt-precorrin-5B (C1)-methyltransferase: MM271_10515.
Step 9: Cobalt-precorrin 6 <=> Cobalt-dihydro-precorrin 6. Cobalt-precorrin 6 + NADH + H+ <=> Cobalt-dihydro-precorrin 6 + NAD+ (R05812, EC 1.3.1.106). Catalysed by precorrin-6A/cobalt-precorrin-6A reductase: cobK (MM271_10505).
Step 10: Cobalt-dihydro-precorrin 6 <=> Cobalt-precorrin 7. Cobalt-dihydro-precorrin 6 + S-Adenosyl-L-methionine <=> Cobalt-precorrin 7 + S-Adenosyl-L-homocysteine + CO2 (R07774, EC 2.1.1.196). Catalysed by precorrin-6B C5,15-methyltransferase / cobalt-precorrin-6B C5,C15-methyltransferase: cbiE (MM271_10520).
Step 11: Cobalt-precorrin 7 <=> Cobalt-precorrin 8. Cobalt-precorrin 7 + S-Adenosyl-L-methionine <=> Cobalt-precorrin 8 + S-Adenosyl-L-homocysteine (R07775, EC 2.1.1.289). Catalysed by precorrin-6B C5,15-methyltransferase / cobalt-precorrin-6B C5,C15-methyltransferase: cbiE.
Step 12: Cobalt-precorrin 8 <=> Cobyrinate (R05814, EC 5.4.99.60). Catalysed by precorrin-8X/cobalt-precorrin-8 methylmutase: MM271_10510.
Step 13: Cobyrinate <=> Cob(II)yrinate a,c diamide. Cobyrinate + 2 L-Glutamine + 2 ATP + 2 H2O <=> Cob(II)yrinate a,c diamide + 2 L-Glutamate + 2 ADP + 2 Orthophosphate (R05815, EC 6.3.5.11). Catalysed by cobyrinic acid a,c-diamide synthase: MM271_10540.

Tetrahydrofolate biosynthesis, GTP => THF (module M00126, partly present):
Step 1: GTP <=> Formamidopyrimidine nucleoside triphosphate. Reaction R00428 (folE, folE2), as in step 1 of module M00988.
Step 2: Formamidopyrimidine nucleoside triphosphate <=> 2,5-Diaminopyrimidine nucleoside triphosphate. Reaction R05046 (folE, folE2), as in step 2 of module M00988.
Step 3: 2,5-Diaminopyrimidine nucleoside triphosphate <=> 2,5-Diamino-6-(5'-triphosphoryl-3',4'-trihydroxy-2'-oxopentyl)-amino-4-oxopyrimidine. Reaction R05048 (folE, folE2), as in step 3 of module M00988.
Step 4: 2,5-Diamino-6-(5'-triphosphoryl-3',4'-trihydroxy-2'-oxopentyl)-amino-4-oxopyrimidine <=> 7,8-Dihydroneopterin 3'-triphosphate. Reaction R04639 (folE, folE2), as in step 4 of module M00988.
Step 5: 7,8-Dihydroneopterin 3'-triphosphate <=> Dihydroneopterin phosphate. Reaction R04638. No gene is listed for this step.
Step 6: Dihydroneopterin phosphate <=> 7,8-Dihydroneopterin. Reaction R04621. No gene is listed for this step.
Step 7: 7,8-Dihydroneopterin <=> 6-(Hydroxymethyl)-7,8-dihydropterin. 7,8-Dihydroneopterin <=> Glycolaldehyde + 6-(Hydroxymethyl)-7,8-dihydropterin (R03504, EC 4.1.2.25). Catalysed by 7,8-dihydroneopterin aldolase/epimerase/oxygenase: folB (MM271_00435).
Step 8: 6-(Hydroxymethyl)-7,8-dihydropterin <=> 6-Hydroxymethyl-7,8-dihydropterin diphosphate. ATP + 6-(Hydroxymethyl)-7,8-dihydropterin <=> AMP + 6-Hydroxymethyl-7,8-dihydropterin diphosphate (R03503, EC 2.7.6.3). Catalysed by 2-amino-4-hydroxy-6-hydroxymethyldihydropteridine diphosphokinase: folK (MM271_00440).
Step 9: From the product of step 7: 6-(Hydroxymethyl)-7,8-dihydropterin <=> Dihydropteroate. 6-(Hydroxymethyl)-7,8-dihydropterin + 4-Aminobenzoate <=> Dihydropteroate + H2O (R03066, EC 2.5.1.15). Catalysed by dihydropteroate synthase: folP (MM271_00430).
Step 10: From the product of step 8: 6-Hydroxymethyl-7,8-dihydropterin diphosphate <=> Dihydropteroate. 6-Hydroxymethyl-7,8-dihydropterin diphosphate + 4-Aminobenzoate <=> Diphosphate + Dihydropteroate (R03067, EC 2.5.1.15). Catalysed by dihydropteroate synthase: folP.
Step 11: Dihydropteroate <=> Dihydrofolate. ATP + Dihydropteroate + L-Glutamate <=> ADP + Orthophosphate + Dihydrofolate (R02237, EC 6.3.2.12, 6.3.2.17). Catalysed by dihydrofolate synthase / folylpolyglutamate synthase: MM271_19360, MM271_20815.
Step 12: Dihydrofolate <=> Tetrahydrofolate. Tetrahydrofolate + NAD+ <=> Dihydrofolate + NADH + H+ (R00936, EC 1.5.1.3). Catalysed by dihydrofolate reductase: MM271_21220. Alternatively: Tetrahydrofolate + NADP+ <=> Dihydrofolate + NADPH + H+ (R00939, EC 1.5.1.3). Catalysed by dihydrofolate reductase: MM271_21220.

Lysine biosynthesis, acetyl-DAP pathway, aspartate => lysine (module M00525, partly present):
Step 1: L-Aspartate <=> 4-Phospho-L-aspartate. Reaction R00480 (MM271_10605, dapG, MM271_19600), as in step 1 of module M00017.
Step 2: 4-Phospho-L-aspartate <=> L-Aspartate 4-semialdehyde. Reaction R02291 (asd), as in step 2 of module M00017.
Step 3: L-Aspartate 4-semialdehyde <=> (2S,4S)-4-Hydroxy-2,3,4,5-tetrahydrodipicolinate. L-Aspartate 4-semialdehyde + Pyruvate <=> (2S,4S)-4-Hydroxy-2,3,4,5-tetrahydrodipicolinate + H2O (R10147, EC 4.3.3.7). Catalysed by 4-hydroxy-tetrahydrodipicolinate synthase: dapA (MM271_13280), dapA (MM271_16370).
Step 4: (2S,4S)-4-Hydroxy-2,3,4,5-tetrahydrodipicolinate <=> 2,3,4,5-Tetrahydrodipicolinate. 2,3,4,5-Tetrahydrodipicolinate + NAD+ + H2O <=> (2S,4S)-4-Hydroxy-2,3,4,5-tetrahydrodipicolinate + NADH + H+ (R04198, EC 1.17.1.8). Catalysed by 4-hydroxy-tetrahydrodipicolinate reductase: dapB (MM271_13765). Alternatively: 2,3,4,5-Tetrahydrodipicolinate + NADP+ + H2O <=> (2S,4S)-4-Hydroxy-2,3,4,5-tetrahydrodipicolinate + NADPH + H+ (R04199, EC 1.17.1.8). Catalysed by 4-hydroxy-tetrahydrodipicolinate reductase: dapB.
Step 5: 2,3,4,5-Tetrahydrodipicolinate <=> N-Acetyl-L-2-amino-6-oxopimelate. 2,3,4,5-Tetrahydrodipicolinate + Acetyl-CoA + H2O <=> N-Acetyl-L-2-amino-6-oxopimelate + CoA (R04364, EC 2.3.1.89). Catalysed by tetrahydrodipicolinate N-acetyltransferase: dapD (MM271_17600).
Step 6: N-Acetyl-L-2-amino-6-oxopimelate <=> N6-Acetyl-LL-2,6-diaminoheptanedioate. Reaction R04467. No gene is listed for this step.
Step 7: N6-Acetyl-LL-2,6-diaminoheptanedioate <=> LL-2,6-Diaminoheptanedioate. N6-Acetyl-LL-2,6-diaminoheptanedioate + H2O <=> Acetate + LL-2,6-Diaminoheptanedioate (R02733, EC 3.5.1.47). Catalysed by N-acetyldiaminopimelate deacetylase: MM271_17590.
Step 8: LL-2,6-Diaminoheptanedioate <=> meso-2,6-Diaminoheptanedioate (R02735, EC 5.1.1.7). Catalysed by diaminopimelate epimerase: dapF (MM271_21110).
Step 9: meso-2,6-Diaminoheptanedioate <=> L-Lysine. meso-2,6-Diaminoheptanedioate <=> L-Lysine + CO2 (R00451, EC 4.1.1.20). Catalysed by diaminopimelate decarboxylase: lysA (MM271_14450).

Lysine biosynthesis, succinyl-DAP pathway, aspartate => lysine (module M00016, partly present):
Step 1: L-Aspartate <=> 4-Phospho-L-aspartate. Reaction R00480 (MM271_10605, dapG, MM271_19600), as in step 1 of module M00017.
Step 2: 4-Phospho-L-aspartate <=> L-Aspartate 4-semialdehyde. Reaction R02291 (asd), as in step 2 of module M00017.
Step 3: L-Aspartate 4-semialdehyde <=> (2S,4S)-4-Hydroxy-2,3,4,5-tetrahydrodipicolinate. Reaction R10147 (dapA), as in step 3 of module M00525.
Step 4: (2S,4S)-4-Hydroxy-2,3,4,5-tetrahydrodipicolinate <=> 2,3,4,5-Tetrahydrodipicolinate. Reaction R04198 (dapB), as in step 4 of module M00525. Alternatively: Reaction R04199 (dapB), as in step 4 of module M00525.
Step 5: 2,3,4,5-Tetrahydrodipicolinate <=> N-Succinyl-2-L-amino-6-oxoheptanedioate. Reaction R04365. No gene is listed for this step.
Step 6: N-Succinyl-2-L-amino-6-oxoheptanedioate <=> N-Succinyl-LL-2,6-diaminoheptanedioate. N-Succinyl-LL-2,6-diaminoheptanedioate + 2-Oxoglutarate <=> N-Succinyl-2-L-amino-6-oxoheptanedioate + L-Glutamate (R04475, EC 2.6.1.17). Catalysed by acetylornithine/N-succinyldiaminopimelate aminotransferase: MM271_17595, MM271_18660.
Step 7: N-Succinyl-LL-2,6-diaminoheptanedioate <=> LL-2,6-Diaminoheptanedioate. N-Succinyl-LL-2,6-diaminoheptanedioate + H2O <=> Succinate + LL-2,6-Diaminoheptanedioate (R02734, EC 3.5.1.18). Catalysed by succinyl-diaminopimelate desuccinylase: pepV (MM271_20330).
Step 8: LL-2,6-Diaminoheptanedioate <=> meso-2,6-Diaminoheptanedioate. Reaction R02735 (dapF), as in step 8 of module M00525.
Step 9: meso-2,6-Diaminoheptanedioate <=> L-Lysine. Reaction R00451 (lysA), as in step 9 of module M00525.

Heme biosynthesis, plants and bacteria, glutamate => heme (module M00121, partly present):
Step 1: L-Glutamate <=> L-Glutamyl-tRNA(Glu). tRNA(Glu) + L-Glutamate + ATP <=> L-Glutamyl-tRNA(Glu) + Diphosphate + AMP (R05578, EC 6.1.1.24). Catalysed by nondiscriminating glutamyl-tRNA synthetase: gltX (MM271_00590).
Step 2: L-Glutamyl-tRNA(Glu) <=> (S)-4-Amino-5-oxopentanoate. Reaction R04109 (hemA), as in step 1 of module M00926.
Step 3: (S)-4-Amino-5-oxopentanoate <=> 5-Aminolevulinate. Reaction R02272 (MM271_05125, hemL), as in step 2 of module M00926.
Step 4: 5-Aminolevulinate <=> Porphobilinogen. Reaction R00036 (hemB), as in step 3 of module M00926.
Step 5: Porphobilinogen <=> Hydroxymethylbilane. Reaction R00084 (hemC), as in step 4 of module M00926.
Step 6: Hydroxymethylbilane <=> Uroporphyrinogen III. Reaction R03165 (MM271_11990, MM271_19410, cobA), as in step 5 of module M00926.
Step 7: Uroporphyrinogen III <=> Coproporphyrinogen III. Reaction R03197 (hemE), as in step 6 of module M00926.
Step 8: Coproporphyrinogen III <=> Protoporphyrinogen IX. Reaction R03220 or R06895. No gene is listed for this step.
Step 9: Protoporphyrinogen IX <=> Protoporphyrin. Protoporphyrinogen IX + 3 Oxygen <=> Protoporphyrin + 3 Hydrogen peroxide (R03222, EC 1.3.3.4). Catalysed by protoporphyrinogen/coproporphyrinogen III oxidase: hemY.
Step 10: Protoporphyrin <=> Heme. Protoporphyrin + Fe2+ <=> Heme + 2 H+ (R00310, EC 4.98.1.1). Catalysed by protoporphyrin/coproporphyrin ferrochelatase: hemH.

Pimeloyl-ACP biosynthesis, BioC-BioH pathway, malonyl-ACP => pimeloyl-ACP (module M00572, partly present):
Step 1: Malonyl-[acyl-carrier protein] <=> Malonyl-[acp] methyl ester. Reaction R09543. No gene is listed for this step.
Step 2: Malonyl-[acp] methyl ester <=> 3-Ketoglutaryl-[acp] methyl ester. Malonyl-[acp] methyl ester + Malonyl-[acyl-carrier protein] <=> 3-Ketoglutaryl-[acp] methyl ester + CO2 + Acyl-carrier protein (R10115, EC 2.3.1.179). Catalysed by 3-oxoacyl-[acyl-carrier-protein] synthase II: fabF.
Step 3: 3-Ketoglutaryl-[acp] methyl ester <=> 3-Hydroxyglutaryl-[acp] methyl ester. 3-Ketoglutaryl-[acp] methyl ester + NADPH + H+ <=> 3-Hydroxyglutaryl-[acp] methyl ester + NADP+ (R10116, EC 1.1.1.100). Catalysed by 3-oxoacyl-[acyl-carrier protein] reductase: fabG, MM271_05500, MM271_16325.
Step 4: 3-Hydroxyglutaryl-[acp] methyl ester <=> Enoylglutaryl-[acp] methyl ester. 3-Hydroxyglutaryl-[acp] methyl ester <=> Enoylglutaryl-[acp] methyl ester + H2O (R10117, EC 4.2.1.59). Catalysed by 3-hydroxyacyl-[acyl-carrier-protein] dehydratase: fabZ.
Step 5: Enoylglutaryl-[acp] methyl ester <=> Glutaryl-[acp] methyl ester. Enoylglutaryl-[acp] methyl ester + NADPH + H+ <=> Glutaryl-[acp] methyl ester + NADP+ (R10118, EC 1.3.1.10). Catalysed by enoyl-[acyl-carrier protein] reductase I: fabI.
Step 6: Glutaryl-[acp] methyl ester <=> 3-Ketopimeloyl-[acp] methyl ester. Glutaryl-[acp] methyl ester + Malonyl-[acyl-carrier protein] <=> 3-Ketopimeloyl-[acp] methyl ester + CO2 + Acyl-carrier protein (R10119, EC 2.3.1.179). Catalysed by 3-oxoacyl-[acyl-carrier-protein] synthase II: fabF.
Step 7: 3-Ketopimeloyl-[acp] methyl ester <=> 3-Hydroxypimeloyl-[acp] methyl ester. 3-Ketopimeloyl-[acp] methyl ester + NADPH + H+ <=> 3-Hydroxypimeloyl-[acp] methyl ester + NADP+ (R10120, EC 1.1.1.100). Catalysed by 3-oxoacyl-[acyl-carrier protein] reductase: fabG, MM271_05500, MM271_16325.
Step 8: 3-Hydroxypimeloyl-[acp] methyl ester <=> Enoylpimeloyl-[acp] methyl ester. 3-Hydroxypimeloyl-[acp] methyl ester <=> Enoylpimeloyl-[acp] methyl ester + H2O (R10121, EC 4.2.1.59). Catalysed by 3-hydroxyacyl-[acyl-carrier-protein] dehydratase: fabZ.
Step 9: Enoylpimeloyl-[acp] methyl ester <=> Pimeloyl-[acyl-carrier protein] methyl ester. Enoylpimeloyl-[acp] methyl ester + NADPH + H+ <=> Pimeloyl-[acyl-carrier protein] methyl ester + NADP+ (R10122, EC 1.3.1.10). Catalysed by enoyl-[acyl-carrier protein] reductase I: fabI.
Step 10: Pimeloyl-[acyl-carrier protein] methyl ester <=> Pimeloyl-[acyl-carrier protein]. Reaction R09725. No gene is listed for this step.

Leucine degradation, leucine => acetoacetate + acetyl-CoA (module M00036, partly present):
Step 1: L-Leucine <=> 4-Methyl-2-oxopentanoate. L-Leucine + 2-Oxoglutarate <=> 4-Methyl-2-oxopentanoate + L-Glutamate (R01090, EC 2.6.1.42). Catalysed by branched-chain amino acid aminotransferase: MM271_11375.
Step 2: 4-Methyl-2-oxopentanoate + Enzyme N6-(lipoyl)lysine => [Dihydrolipoyllysine-residue (2-methylpropanoyl)transferase] S-(3-methylbutanoyl)dihydrolipoyllysine. 4-Methyl-2-oxopentanoate + Thiamin diphosphate <=> 3-Methyl-1-hydroxybutyl-ThPP + CO2 (R07601, EC 1.2.4.4). Catalysed by 2-oxoisovalerate dehydrogenase E1 component subunit alpha: MM271_10280; 2-oxoisovalerate dehydrogenase E1 component subunit beta: MM271_04420, MM271_10285. Then: 3-Methyl-1-hydroxybutyl-ThPP + Enzyme N6-(lipoyl)lysine <=> [Dihydrolipoyllysine-residue (2-methylpropanoyl)transferase] S-(3-methylbutanoyl)dihydrolipoyllysine + Thiamin diphosphate (R07602, EC 1.2.4.4). Catalysed by 2-oxoisovalerate dehydrogenase E1 component subunit alpha: MM271_10280; 2-oxoisovalerate dehydrogenase E1 component subunit beta: MM271_04420, MM271_10285.
Step 3: [Dihydrolipoyllysine-residue (2-methylpropanoyl)transferase] S-(3-methylbutanoyl)dihydrolipoyllysine <=> 3-Methylbutanoyl-CoA + Enzyme N6-(dihydrolipoyl)lysine. 3-Methylbutanoyl-CoA + Enzyme N6-(dihydrolipoyl)lysine <=> CoA + [Dihydrolipoyllysine-residue (2-methylpropanoyl)transferase] S-(3-methylbutanoyl)dihydrolipoyllysine (R04097, EC 2.3.1.168). Catalysed by 2-oxoisovalerate dehydrogenase E2 component (dihydrolipoyl transacylase): MM271_10290.
Step 4: Enzyme N6-(dihydrolipoyl)lysine <=> Enzyme N6-(lipoyl)lysine. Reaction R07618 (lpdA), as in step 6 of module M00009.
Step 5: From the product of step 3: 3-Methylbutanoyl-CoA <=> 3-Methylcrotonyl-CoA. 3-Methylbutanoyl-CoA + FAD <=> 3-Methylcrotonyl-CoA + FADH2 (R04095, EC 1.3.8.7). Catalysed by acyl-CoA dehydrogenase: MM271_08600.
Step 6: 3-Methylcrotonyl-CoA <=> 3-Methylglutaconyl-CoA. Reaction R04138. No gene is listed for this step.
Step 7: 3-Methylglutaconyl-CoA <=> (S)-3-Hydroxy-3-methylglutaryl-CoA. Reaction R02085. No gene is listed for this step.
Step 8: (S)-3-Hydroxy-3-methylglutaryl-CoA <=> Acetoacetate. (S)-3-Hydroxy-3-methylglutaryl-CoA <=> Acetyl-CoA + Acetoacetate (R01360, EC 4.1.3.4). Catalysed by hydroxymethylglutaryl-CoA lyase: MM271_17950.

Phenylacetate degradation, phenylaxetate => acetyl-CoA/succinyl-CoA (module M00878, partly present):
Step 1: Phenylacetic acid <=> Phenylacetyl-CoA. ATP + Phenylacetic acid + CoA <=> AMP + Diphosphate + Phenylacetyl-CoA (R02539, EC 6.2.1.30). Catalysed by phenylacetate-CoA ligase: paaF (MM271_14595).
Step 2: Phenylacetyl-CoA <=> 2-(1,2-Epoxy-1,2-dihydrophenyl)acetyl-CoA. Phenylacetyl-CoA + Oxygen + NADPH + H+ <=> 2-(1,2-Epoxy-1,2-dihydrophenyl)acetyl-CoA + H2O + NADP+ (R09838, EC 1.14.13.149). Catalysed by ring-1,2-phenylacetyl-CoA epoxidase subunit PaaA: paaG (MM271_14590); ring-1,2-phenylacetyl-CoA epoxidase subunit PaaB: paaB (MM271_14585); ring-1,2-phenylacetyl-CoA epoxidase subunit PaaC: paaC (MM271_14580); ring-1,2-phenylacetyl-CoA epoxidase subunit PaaD: paaJ (MM271_14575).
Step 3: 2-(1,2-Epoxy-1,2-dihydrophenyl)acetyl-CoA <=> 2-Oxepin-2(3H)-ylideneacetyl-CoA (R09837, EC 5.3.3.18). Catalysed by 2-(1,2-epoxy-1,2-dihydrophenyl)acetyl-CoA isomerase: MM271_14560, MM271_22960.
Step 4: 2-Oxepin-2(3H)-ylideneacetyl-CoA <=> 3-Oxo-5,6-dehydrosuberyl-CoA semialdehyde. Reaction R09836. No gene is listed for this step.
Step 5: 3-Oxo-5,6-dehydrosuberyl-CoA semialdehyde <=> 3-Oxo-5,6-dehydrosuberyl-CoA. Reaction R09820. No gene is listed for this step.
Step 6: 3-Oxo-5,6-dehydrosuberyl-CoA <=> 5-Carboxy-2-pentenoyl-CoA. 3-Oxo-5,6-dehydrosuberyl-CoA + CoA <=> 5-Carboxy-2-pentenoyl-CoA + Acetyl-CoA (R09839, EC 2.3.1.223). Catalysed by 2-(1,2-epoxy-1,2-dihydrophenyl)acetyl-CoA isomerase: MM271_14560, MM271_22960.
Step 7: 5-Carboxy-2-pentenoyl-CoA <=> (3S)-3-Hydroxyadipyl-CoA. 5-Carboxy-2-pentenoyl-CoA + H2O <=> (3S)-3-Hydroxyadipyl-CoA (R06942, EC 4.2.1.17). Catalysed by enoyl-CoA hydratase: MM271_14565.
Step 8: (3S)-3-Hydroxyadipyl-CoA <=> 3-Oxoadipyl-CoA. (3S)-3-Hydroxyadipyl-CoA + NAD+ <=> 3-Oxoadipyl-CoA + NADH + H+ (R06941, EC 1.1.1.157). Catalysed by 3-hydroxybutyryl-CoA dehydrogenase: MM271_08630, MM271_14550, MM271_22875.
Step 9: 3-Oxoadipyl-CoA <=> Succinyl-CoA. Succinyl-CoA + Acetyl-CoA <=> CoA + 3-Oxoadipyl-CoA (R00829, EC 2.3.1.16). Catalysed by acetyl-CoA acyltransferase: MM271_15790, MM271_21350.

Cobalamin biosynthesis, aerobic, uroporphyrinogen III => precorrin 2 => cobyrinate a,c-diamide (module M00925, partly present):
Step 1: Uroporphyrinogen III <=> Precorrin 2. Reaction R03194 (cobA), as in step 1 of module M00924.
Step 2: Precorrin 2 <=> Precorrin 3A. S-Adenosyl-L-methionine + Precorrin 2 <=> S-Adenosyl-L-homocysteine + Precorrin 3A + H+ (R03948, EC 2.1.1.130). Catalysed by precorrin-2/cobalt-factor-2 C20-methyltransferase: cobI.
Step 3: Precorrin 3A <=> Precorrin 3B. Reaction R05217. No gene is listed for this step.
Step 4: Precorrin 3B <=> Precorrin 4. Reaction R05180. No gene is listed for this step.
Step 5: Precorrin 4 <=> Precorrin 5. S-Adenosyl-L-methionine + Precorrin 4 <=> S-Adenosyl-L-homocysteine + Precorrin 5 (R05181, EC 2.1.1.133). Catalysed by precorrin-4/cobalt-precorrin-4 C11-methyltransferase: cobM.
Step 6: Precorrin 5 <=> Precorrin 6X. Reaction R05219. No gene is listed for this step.
Step 7: Precorrin 6X <=> Precorrin 6Y. Precorrin 6Y + NADP+ <=> Precorrin 6X + NADPH + H+ (R05150, EC 1.3.1.54). Catalysed by precorrin-6A/cobalt-precorrin-6A reductase: cobK.
Step 8: Precorrin 6Y <=> Precorrin 8X. 2 S-Adenosyl-L-methionine + Precorrin 6Y <=> 2 S-Adenosyl-L-homocysteine + Precorrin 8X + CO2 (R05149, EC 2.1.1.132). Catalysed by precorrin-6B C5,15-methyltransferase / cobalt-precorrin-6B C5,C15-methyltransferase: cbiE.
Step 9: Precorrin 8X <=> Hydrogenobyrinate (R05177, EC 5.4.99.61). Catalysed by precorrin-8X/cobalt-precorrin-8 methylmutase: MM271_10510.
Step 10: Hydrogenobyrinate <=> Hydrogenobyrinate a,c diamide. Hydrogenobyrinate + 2 L-Glutamine + 2 ATP + 2 H2O <=> Hydrogenobyrinate a,c diamide + 2 Orthophosphate + 2 L-Glutamate + 2 ADP (R05224, EC 6.3.5.9). Catalysed by cobyrinic acid a,c-diamide synthase: MM271_10540.
Step 11: Hydrogenobyrinate a,c diamide <=> Cob(II)yrinate a,c diamide. Reaction R05227. No gene is listed for this step.

Methylcitrate cycle (module M00982, partly present):
Step 1: Oxaloacetate + Propanoyl-CoA <=> 2-Methylcitrate. 2-Methylcitrate + CoA <=> Propanoyl-CoA + Oxaloacetate + H2O (R00931, EC 2.3.3.5). Catalysed by 2-methylcitrate synthase: citZ.
Step 2: 2-Methylcitrate <=> 2-Methyl-trans-aconitate. Reaction R11263. No gene is listed for this step.
Step 3: 2-Methyl-trans-aconitate <=> (Z)-But-2-ene-1,2,3-tricarboxylate. Reaction R11264. No gene is listed for this step.
Step 4: (Z)-But-2-ene-1,2,3-tricarboxylate <=> (2S,3R)-3-Hydroxybutane-1,2,3-tricarboxylate. (2S,3R)-3-Hydroxybutane-1,2,3-tricarboxylate <=> (Z)-But-2-ene-1,2,3-tricarboxylate + H2O (R04425, EC 4.2.1.99). Catalysed by aconitate hydratase A / 2-methylisocitrate dehydratase: acnA.
Step 5: (2S,3R)-3-Hydroxybutane-1,2,3-tricarboxylate <=> Succinate. (2S,3R)-3-Hydroxybutane-1,2,3-tricarboxylate <=> Pyruvate + Succinate (R00409, EC 4.1.3.30). Catalysed by isocitrate/methylisocitrate lyase: aceA.
Step 6: Succinate <=> Fumarate. Reaction R02164 (sdhA, sdhB, MM271_19585), as in step 8 of module M00009.
Step 7: Fumarate <=> (S)-Malate. Reaction R01082 (MM271_03300, fumC), as in step 9 of module M00009.
Step 8: (S)-Malate <=> Oxaloacetate. Reaction R00342 (mdh), as in step 10 of module M00009. Alternatively: Reaction R00361 (MM271_23335), as in step 10 of module M00009.

Tryptophan biosynthesis, chorismate => tryptophan (module M00023, partly present):
Step 1: Chorismate <=> Anthranilate. Chorismate + Ammonia <=> Anthranilate + Pyruvate + H2O (R00985, EC 4.1.3.27). Catalysed by anthranilate synthase component I: trpE (MM271_13870). Alternatively: Chorismate + L-Glutamine <=> Anthranilate + Pyruvate + L-Glutamate (R00986, EC 4.1.3.27). Catalysed by anthranilate synthase component I: trpE.
Step 2: Anthranilate <=> N-(5-Phospho-D-ribosyl)anthranilate. N-(5-Phospho-D-ribosyl)anthranilate + Diphosphate <=> Anthranilate + 5-Phospho-alpha-D-ribose 1-diphosphate (R01073, EC 2.4.2.18). Catalysed by anthranilate phosphoribosyltransferase: trpD (MM271_13865).
Step 3: N-(5-Phospho-D-ribosyl)anthranilate <=> 1-(2-Carboxyphenylamino)-1-deoxy-D-ribulose 5-phosphate (R03509, EC 5.3.1.24). Catalysed by phosphoribosylanthranilate isomerase: MM271_13855.
Step 4: 1-(2-Carboxyphenylamino)-1-deoxy-D-ribulose 5-phosphate <=> Indoleglycerol phosphate. 1-(2-Carboxyphenylamino)-1-deoxy-D-ribulose 5-phosphate <=> Indoleglycerol phosphate + CO2 + H2O (R03508, EC 4.1.1.48). Catalysed by indole-3-glycerol phosphate synthase: trpC (MM271_13860).
Step 5: Indoleglycerol phosphate <=> L-Tryptophan. L-Serine + Indoleglycerol phosphate <=> L-Tryptophan + D-Glyceraldehyde 3-phosphate + H2O (R02722, EC 4.2.1.20). Catalysed by tryptophan synthase alpha chain: trpA (MM271_13845); tryptophan synthase beta chain: trpB (MM271_13850).

De novo pyrimidine biosynthesis, glutamine (+ PRPP) => UMP (module M00051, partly present):
Step 1: L-Glutamine <=> Carbamoyl phosphate. 2 ATP + L-Glutamine + HCO3- + H2O <=> 2 ADP + Orthophosphate + L-Glutamate + Carbamoyl phosphate (R00575, EC 6.3.5.5). Catalysed by carbamoyl-phosphate synthase large subunit: carB (MM271_16980), MM271_18650; carbamoyl-phosphate synthase small subunit: MM271_16985, MM271_18655.
Step 2: Carbamoyl phosphate <=> N-Carbamoyl-L-aspartate. Carbamoyl phosphate + L-Aspartate <=> Orthophosphate + N-Carbamoyl-L-aspartate (R01397, EC 2.1.3.2). Catalysed by aspartate carbamoyltransferase catalytic subunit: MM271_16995.
Step 3: N-Carbamoyl-L-aspartate <=> (S)-Dihydroorotate. (S)-Dihydroorotate + H2O <=> N-Carbamoyl-L-aspartate (R01993, EC 3.5.2.3). Catalysed by dihydroorotase: MM271_16990.
Step 4: (S)-Dihydroorotate <=> Orotate. (S)-Dihydroorotate + NAD+ <=> Orotate + H+ + NADH (R01869, EC 1.3.1.14). Catalysed by dihydroorotate dehydrogenase electron transfer subunit: MM271_16975; dihydroorotate dehydrogenase (NAD+) catalytic subunit: MM271_16970.
